A KEGG organism pathway
Organism: Parageobacillus thermoglucosidasius DSM 2542 (Prokaryotes > Bacteria > Bacilli > Parageobacillus)
Projected from a reference pathway through KEGG orthologs, so not all of it need apply to this organism.

Genes
- AOT13_02350: 50S ribosomal protein L14 [K02874]
- AOT13_18030: 50S ribosomal protein L20 [K02887]
- AOT13_02345: 50S ribosomal protein L24 [K02895]
- AOT13_17470: 50S ribosomal protein L27 [K02899]
- AOT13_03660: 50S ribosomal protein L31 [K02909]
- rpmF (AOT13_08535): large subunit ribosomal protein L32 [K02911]
- rpmI (AOT13_18035): large subunit ribosomal protein L35 [K02916]
- rpmJ (AOT13_02280): large subunit ribosomal protein L36 [K02919]
- rplL (AOT13_02450): large subunit ribosomal protein L7/L12 [K02935]
- rpsN (AOT13_02335): small subunit ribosomal protein S14 [K02954]
- rpsP (AOT13_08960): small subunit ribosomal protein S16 [K02959]
- AOT13_02380: 30S ribosomal protein S19 [K02965]
- AOT13_18330: 30S ribosomal protein S4 [K02986]
- AOT13_02420: 30S ribosomal protein S7 [K02992]
- AOT13_02330: 30S ribosomal protein S8 [K02994]

This pathway is Ribosome - Parageobacillus thermoglucosidasius DSM 2542.
KEGG pathway ptl03010
Class: Genetic Information Processing > Translation
